One subsystem of bin_38 (hariszaf/microbetag), a genome-scale metabolic model of an organism or community that the file does not name: 47 reactions and 36 genes.
The model file names no subsystems; reactions are grouped by the subsystem or pathway that their identifiers have in BiGG, VMH, KEGG or MetaCyc, so a group may be only a fragment of its pathway.

1. Arsenate reductase, EC 1.20.4.1
   Arsenate + 2 Reduced glutathione + 2 H+ => Arsenite + Oxidized glutathione + H2O  (cytosol)
   Genes: bin_38_peg_2942 or bin_38_peg_480

2. Copper (Cu+2) ABC transporter (periplasm), EC 3.6.3.4
   ATP [cytosol] + Copper [cytosol] + H2O [cytosol] => ADP [cytosol] + Copper [periplasm] + H+ [cytosol] + Phosphate [cytosol]
   Genes: bin_38_peg_380

3. 23dhbsz3  Fe III import
   2-3-dihydroxybenzoylserine trimer-Fe-III [extracellular space] + H+ [periplasm] => 2-3-dihydroxybenzoylserine trimer-Fe-III [periplasm] + H+ [cytosol]
   Genes: bin_38_peg_731

4. 23dhbsz3 Fe III transport via ABC system periplasm
   ATP [cytosol] + 2-3-dihydroxybenzoylserine trimer-Fe-III [periplasm] + H2O [cytosol] => ADP [cytosol] + 2-3-dihydroxybenzoylserine trimer-Fe-III [cytosol] + H+ [cytosol] + Phosphate [cytosol]

5. Fe(III)-(2,3-dihydroxybenzoylserine)3 reductase via NADPH
   2 2-3-dihydroxybenzoylserine trimer-Fe-III + NADPH => 2 2-3-dihydroxybenzoylserine trimer + 2 Fe2+ + 3 H+ + NADP+  (cytosol)
   Genes: bin_38_peg_945

6. 23DHBS polymer hydrolase
   2-3-dihydroxybenzoylserine trimer + H2O => 2-3-dihydroxybenzoylserine dimer + 2,3-dihydroxybenzoylserine + H+  (cytosol)

7. 23DHBS polymer hydrolase
   2-3-dihydroxybenzoylserine dimer + H2O => 2 2,3-dihydroxybenzoylserine + H+  (cytosol)

8. Ferric-dicitrate reductase via nadph
   2 Fe(III)dicitrate + NADPH => 4 Citrate + 2 Fe2+ + H+ + NADP+  (cytosol)
   Genes: bin_38_peg_945

9. Iron transport from ferric-dicitrate via ABC system (periplasm)
   ATP [cytosol] + Fe(III)dicitrate [periplasm] + H2O [cytosol] => ADP [cytosol] + 2 Citrate [cytosol] + Iron (Fe3+) [cytosol] + H+ [cytosol] + Phosphate [cytosol]

10. Ferric-dicitrate transport via ABC system (periplasm)
   ATP [cytosol] + Fe(III)hydroxamate [periplasm] + H2O [cytosol] => ADP [cytosol] + Fe(III)hydroxamate [cytosol] + H+ [cytosol] + Phosphate [cytosol]

11. Fe(III)hydroxamate reductase
   2 Fe(III)hydroxamate + Reduced riboflavin => 2 Fe2+ + 2 Fe(III)hydoxamate, unloaded + 2 H+ + Riboflavin C17H20N4O6  (cytosol)

12. Fe(III)hydroxamate unloaded secretion
   Fe(III)hydoxamate, unloaded [cytosol] + H+ [periplasm] => Fe(III)hydoxamate, unloaded [periplasm] + H+ [cytosol]

13. Fe(III)hydroxamate unloaded secretion (extracellular)
   Fe(III)hydoxamate, unloaded [periplasm] + H+ [periplasm] => Fe(III)hydoxamate, unloaded [extracellular space] + H+ [cytosol]

14. Fe-enterobactin transport via ABC system (periplasm), EC 3.6.3.34
   ATP [cytosol] + Fe-enterobactin [periplasm] + H2O [cytosol] => ADP [cytosol] + Fe-enterobactin [cytosol] + H+ [cytosol] + Phosphate [cytosol]

15. Fe-enterobactin reduction via nadph
   2 Fe-enterobactin + NADPH => 2 Enterochelin + 2 Fe2+ + H+ + NADP+  (cytosol)
   Genes: bin_38_peg_945

16. Enterochelin transport (secretion periplasm)
   Enterochelin [periplasm] + H+ [periplasm] => Enterochelin [extracellular space] + H+ [cytosol]
   Genes: bin_38_peg_3019

17. Ferroxidase, EC 1.16.3.1
   4 Fe2+ + 4 H+ + O2 => 4 Iron (Fe3+) + 2 H2O  (periplasm)
   Genes: bin_38_peg_1688 or bin_38_peg_995

18. Iron (III) transport via ABC system (periplasm to cytoplasm), EC 3.6.3.30
   ATP [cytosol] + Iron (Fe3+) [periplasm] + H2O [cytosol] => ADP [cytosol] + Iron (Fe3+) [cytosol] + H+ [cytosol] + Phosphate [cytosol]
   Genes: bin_38_peg_1339

19. Magnesium (+2) transport in via diffusion
   Magnesium [periplasm] => Magnesium [cytosol]
   Genes: bin_38_peg_2065 or bin_38_peg_276

20. Magnesium (Mg+2) ABC transporter (ubtake, periplasm), EC 3.6.3.2
   ATP [cytosol] + H2O [cytosol] + Magnesium [periplasm] => ADP [cytosol] + H+ [cytosol] + Magnesium [cytosol] + Phosphate [cytosol]
   Genes: bin_38_peg_1288

21. Manganese (Mn+2) transport out via proton antiport (periplasm)
   H+ [periplasm] + Manganese [cytosol] => H+ [cytosol] + Manganese [periplasm]
   Genes: bin_38_peg_1434

22. Ammonia reversible transport (periplasm)
   Ammonium [periplasm] <=> Ammonium [cytosol]
   Genes: bin_38_peg_1576 (can also be spontaneous)

23. Nitrate transport in via nitrite antiport (periplasm)
   Nitrite [cytosol] + Nitrate [periplasm] => Nitrite [periplasm] + Nitrate [cytosol]
   Genes: bin_38_peg_1348

24. O2 transport via diffusion (periplasm)
   O2 [periplasm] <=> O2 [cytosol]
   Genes: none (spontaneous)

25. Phosphate reversible transport via symport (periplasm)
   H+ [periplasm] + Phosphate [periplasm] => H+ [cytosol] + Phosphate [cytosol]
   Genes: bin_38_peg_210

26. Phosphate transport via ABC system (uptake, periplasm), EC 3.6.3.27
   ATP [cytosol] + H2O [cytosol] + Phosphate [periplasm] => ADP [cytosol] + H+ [cytosol] + 2 Phosphate [cytosol]
   Genes: (bin_38_peg_2551 and bin_38_peg_2554 and bin_38_peg_2555) or (bin_38_peg_2551 and bin_38_peg_2553 and bin_38_peg_2554 and bin_38_peg_2555)

27. Salmochelin S4 Fe III transport via ABC system periplasm
   ATP [cytosol] + H2O [cytosol] + Salmochelin-S4-Fe-III [periplasm] => ADP [cytosol] + H+ [cytosol] + Phosphate [cytosol] + Salmochelin-S4-Fe-III [cytosol]

28. Salmochelin S4 Fe III reduction Fe III unloading
   Reduced riboflavin + 2 Salmochelin-S4-Fe-III => 2 Fe2+ + 4 H+ + Riboflavin C17H20N4O6 + 2 Salmochelin-S4  (cytosol)

29. Salmochelin S4 transport secretion periplasm
   H+ [periplasm] + Salmochelin-S4 [periplasm] => H+ [cytosol] + Salmochelin-S4 [extracellular space]

30. Selenatenate transport via ABC system (periplasm)
   ATP [cytosol] + H2O [cytosol] + Selenate [periplasm] => ADP [cytosol] + H+ [cytosol] + Phosphate [cytosol] + Selenate [cytosol]
   Genes: bin_38_peg_1967 or (bin_38_peg_1964 and bin_38_peg_1967) or (bin_38_peg_1964 and bin_38_peg_1965 and bin_38_peg_1967) or (bin_38_peg_1964 and bin_38_peg_1965 and bin_38_peg_1966 and bin_38_peg_1967)

31. Selenate transport via proton symport (periplasm)
   2 H+ [periplasm] + Selenate [periplasm] => 2 H+ [cytosol] + Selenate [cytosol]
   Genes: bin_38_peg_1967

32. Selenite ABC transporter (periplasm)
   ATP [cytosol] + H2O [cytosol] + Selenite [periplasm] => ADP [cytosol] + H+ [cytosol] + Phosphate [cytosol] + Selenite [cytosol]
   Genes: bin_38_peg_1967 or (bin_38_peg_1964 and bin_38_peg_1967)

33. Selenite transport via proton symport (periplasm)
   H+ [periplasm] + Selenite [periplasm] => H+ [cytosol] + Selenite [cytosol]
   Genes: bin_38_peg_1967

34. Sulfate transport via ABC system (periplasm), EC 3.6.3.25
   ATP [cytosol] + H2O [cytosol] + Sulfate [periplasm] => ADP [cytosol] + H+ [cytosol] + Phosphate [cytosol] + Sulfate [cytosol]
   Genes: bin_38_peg_1339 or bin_38_peg_1340 or bin_38_peg_1967 or (bin_38_peg_1339 and bin_38_peg_1340) or (bin_38_peg_1964 and bin_38_peg_1967) or (bin_38_peg_1964 and bin_38_peg_1966 and bin_38_peg_1967) or (bin_38_peg_1965 and bin_38_peg_1966 and bin_38_peg_1967) or (bin_38_peg_1964 and bin_38_peg_1965 and bin_38_peg_1966 and bin_38_peg_1967)

35. Thiosulfate transport via ABC system (periplasm), EC 3.6.3.25
   ATP [cytosol] + H2O [cytosol] + Thiosulfate [periplasm] => ADP [cytosol] + H+ [cytosol] + Phosphate [cytosol] + Thiosulfate [cytosol]
   Genes: bin_38_peg_1967 or (bin_38_peg_1964 and bin_38_peg_1967) or (bin_38_peg_1964 and bin_38_peg_1966 and bin_38_peg_1967) or (bin_38_peg_1965 and bin_38_peg_1966 and bin_38_peg_1967) or (bin_38_peg_1964 and bin_38_peg_1965 and bin_38_peg_1966 and bin_38_peg_1967)

36. Zinc (Zn+2) transport out via proton antiport (periplasm)
   H+ [periplasm] + Zinc [cytosol] => H+ [cytosol] + Zinc [periplasm]
   Genes: bin_38_peg_1434

37. Cadmium (Cd+2) transport out via proton antiport (periplasm)
   Cadmium [cytosol] + H+ [periplasm] => Cadmium [periplasm] + H+ [cytosol]
   Genes: bin_38_peg_1434

38. Cadmium (+2) transport in via permease (no H+)
   Cadmium [periplasm] => Cadmium [cytosol]

39. Cobalt (Co+2) transport out via proton antiport (periplasm)
   Co2+ [cytosol] + H+ [periplasm] => Co2+ [periplasm] + H+ [cytosol]
   Genes: bin_38_peg_1434

40. Cobalt transport in via permease (no H+)
   Co2+ [periplasm] => Co2+ [cytosol]
   Genes: bin_38_peg_276

41. Potassium ABC transporter (periplasm), EC 3.6.3.10, 3.6.3.12
   ATP [cytosol] + H2O [cytosol] + Potassium [periplasm] => ADP [cytosol] + H+ [cytosol] + Potassium [cytosol] + Phosphate [cytosol]
   Genes: bin_38_peg_1673 or (bin_38_peg_1672 and bin_38_peg_1673) or (bin_38_peg_1671 and bin_38_peg_1673 and bin_38_peg_1674) or (bin_38_peg_1672 and bin_38_peg_1673 and bin_38_peg_1674)

42. Potassium transport out via proton antiport (periplasm)
   H+ [periplasm] + Potassium [cytosol] => H+ [cytosol] + Potassium [periplasm]
   Genes: bin_38_peg_1289 or bin_38_peg_2107 or (bin_38_peg_1029 and bin_38_peg_1030 and bin_38_peg_1031 and bin_38_peg_1032)

43. Potassium transport in via proton symport (periplasm)
   H+ [periplasm] + Potassium [periplasm] => H+ [cytosol] + Potassium [cytosol]
   Genes: bin_38_peg_2125

44. Nickle (Ni+2) transport out via proton antiport (periplasm)
   H+ [periplasm] + Nickel [cytosol] => H+ [cytosol] + Nickel [periplasm]
   Genes: bin_38_peg_1434

45. Nickel (+2) transport in via permease (no H+)
   Nickel [periplasm] => Nickel [cytosol]
   Genes: bin_38_peg_276

Boundary reactions, extracellular space, both ways: Selenite; Selenate.

Subsystem: Inorganic Ion Transport and Metabolism